One subsystem of Path2Models BMID000000140406, a genome-scale metabolic model of Micavibrio aeruginosavorus (strain ARL-13): 3 reactions and 1 gene.
The model assigns no subsystems; reactions are grouped by the KEGG pathway of their KEGG reaction, so a group may be only a fragment of its pathway. Arrows are two-way because the pipeline did not curate directions.

- 2 Geranylgeranyl diphosphate ⇌ diphosphate(3-) + (1R,2R,3R)-prephytoene diphosphate in the intracellular. Geranylgeranyl-diphosphate:geranylgeranyl-diphosphate geranylgeranyltransferase (EC 2.5.1.32, 2.5.1.99), encoded by MICA_841.
- diphosphate(3-) + 15-cis-phytoene ⇌ (1R,2R,3R)-prephytoene diphosphate in the intracellular. prephytoene diphosphate:geranylgeranyl-diphosphate geranylgeranyltransferase (EC 2.5.1.32), encoded by MICA_841.
- diphosphate(3-) + all-trans-phytoene ⇌ (1R,2R,3R)-prephytoene diphosphate in the intracellular. prephytoene diphosphate:geranylgeranyl-diphosphate geranylgeranyltransferase (EC 2.5.1.32, 2.5.1.99), encoded by MICA_841.

Subsystem: Carotenoid biosynthesis